One subsystem of SRR9220304.asm1 (Gibbons-Lab/2021_microbiome_course_data), a genome-scale metabolic model of an organism or community that the file does not name: 6 reactions and 3 genes.
The model file names no subsystems; reactions are grouped by the subsystem or pathway that their identifiers have in BiGG, VMH, KEGG or MetaCyc, so a group may be only a fragment of its pathway.

1. Iron transport from ferric dicitrate via ABC system  periplasm
   ATP [cytosol] + Fe(III)dicitrate [periplasm] + H2O [cytosol] → ADP [cytosol] + Fe(III)dicitrate [cytosol] + H+ [cytosol] + Phosphate [cytosol]
   Genes: k141_30_7 or k141_42_9

2. Ferric dicitrate chelation
   2 Citrate + Iron (Fe3+) ⇌ Fe(III)dicitrate  (cytosol)
   Genes: none (spontaneous)

3. Ferrypioverdine  Pputida specific  Ton dependent transport
   Ferrypyoverdine P putida KT2440 specific [extracellular space] + H+ [periplasm] → Ferrypyoverdine P putida KT2440 specific [periplasm] + H+ [cytosol]

4. Ferrypyoverdine  dissociation reduction  Pputida specific
   2 Ferrypyoverdine P putida KT2440 specific + Reduced pyrroloquinoline-quinone ⇌ 2 Fe2+ + 2 H+ + Pyrroloquinoline-quinone + 2 Pyoverdine P putida specific  (periplasm)

5. Pyoverdine export system
   ATP [cytosol] + H2O [cytosol] + Pyoverdine P putida specific [periplasm] → ADP [cytosol] + H+ [cytosol] + Phosphate [cytosol] + Pyoverdine P putida specific [extracellular space]
   Genes: k141_71_142

6. Ferripyoverdine complex formation  P putida KT2440 specific
   Iron (Fe3+) + Pyoverdine P putida specific ⇌ Ferrypyoverdine P putida KT2440 specific  (extracellular space)
   Genes: none (spontaneous)

Subsystem: Iron uptake and metabolism